One subsystem of Model Exported from COBRA Toolbox (emilpaulitz/PCM), a genome-scale metabolic model of an organism or community that the file does not name: 16 reactions and 8 genes.

reaction | equation | compartment | EC | gene rule | PMID
5-O-(1-Carboxyvinyl)-3-phosphoshikimate phosphate-lyase (chorismate-forming) | 5-Enolpyruvyl-shikimate-3-phosphate + 12.5632 prot_G00290 => Orthophosphate + Chorismate | chloroplast | 4.2.3.5 | ATN13_1G44150 | -
Phosphoenolpyruvate:D-erythrose-4-phosphate C-(1-carboxyvinyl)transferase (phosphate hydrolysing, 2-carboxy-2-oxoethyl-forming) | H2O, water + Phosphoenolpyruvate + Erythrose 4-phosphate + 0.111159 prot_G00387 => Orthophosphate + 3-Deoxy-D-arabino-heptulosonate-7-phosphate | chloroplast | 2.5.1.54 | ATN13_1G30890 | -
Phosphoenolpyruvate:D-erythrose-4-phosphate C-(1-carboxyvinyl)transferase (phosphate hydrolysing, 2-carboxy-2-oxoethyl-forming) (reversible) | Orthophosphate + 3-Deoxy-D-arabino-heptulosonate-7-phosphate + 0.111159 prot_G00387 => H2O, water + Phosphoenolpyruvate + Erythrose 4-phosphate | chloroplast | 2.5.1.54 | ATN13_1G30890 | -
Phosphoenolpyruvate:D-erythrose-4-phosphate C-(1-carboxyvinyl)transferase (phosphate hydrolysing, 2-carboxy-2-oxoethyl-forming) | H2O, water + Phosphoenolpyruvate + Erythrose 4-phosphate + 0.106965 prot_G01192 => Orthophosphate + 3-Deoxy-D-arabino-heptulosonate-7-phosphate | chloroplast | 2.5.1.54 | ATN13_4G40690 | -
Phosphoenolpyruvate:D-erythrose-4-phosphate C-(1-carboxyvinyl)transferase (phosphate hydrolysing, 2-carboxy-2-oxoethyl-forming) (reversible) | Orthophosphate + 3-Deoxy-D-arabino-heptulosonate-7-phosphate + 0.106965 prot_G01192 => H2O, water + Phosphoenolpyruvate + Erythrose 4-phosphate | chloroplast | 2.5.1.54 | ATN13_4G40690 | -
Phosphoenolpyruvate:D-erythrose-4-phosphate C-(1-carboxyvinyl)transferase (phosphate hydrolysing, 2-carboxy-2-oxoethyl-forming) | H2O, water + Phosphoenolpyruvate + Erythrose 4-phosphate + 0.110316 prot_G01005 => Orthophosphate + 3-Deoxy-D-arabino-heptulosonate-7-phosphate | chloroplast | 2.5.1.54 | ATN13_4G47120 | -
Phosphoenolpyruvate:D-erythrose-4-phosphate C-(1-carboxyvinyl)transferase (phosphate hydrolysing, 2-carboxy-2-oxoethyl-forming) (reversible) | Orthophosphate + 3-Deoxy-D-arabino-heptulosonate-7-phosphate + 0.110316 prot_G01005 => H2O, water + Phosphoenolpyruvate + Erythrose 4-phosphate | chloroplast | 2.5.1.54 | ATN13_4G47120 | -
3-dehydroquinate hydro-lyase (reversible) | H2O, water + 3-Dehydroshikimate + 0.0491855 prot_G00861 => 3-Dehydroquinate | chloroplast | 4.2.1.10 | ATN13_3G15550 | -
3-dehydroquinate hydro-lyase | 3-Dehydroquinate + 0.0491855 prot_G00861 => H2O, water + 3-Dehydroshikimate | chloroplast | 4.2.1.10 | ATN13_3G15550 | -
shikimate:NADP+ 3-oxidoreductase | NADPH + H+, proton + 3-Dehydroshikimate + 0.046345 prot_G00861 => NADP+ + Shikimate | chloroplast | 1.1.1.25, 1.1.1.282 | ATN13_3G15550 | -
SA kinase | Adenosine 5-triphosphate + Shikimate + 0.447201 prot_standard => Adenosine 5-diphosphate + H+, proton + Shikimate 3-phosphate | chloroplast | 2.7.1.71 | - | -
phosphoenolpyruvate:3-phosphoshikimate 5-O-(1-carboxyvinyl)-transferase | Phosphoenolpyruvate + Shikimate 3-phosphate + 0.128919 prot_G00400 => Orthophosphate + 5-Enolpyruvyl-shikimate-3-phosphate | chloroplast | 2.5.1.19 | ATN13_1G44140 | -
phosphoenolpyruvate:3-phosphoshikimate 5-O-(1-carboxyvinyl)-transferase (reversible) | Orthophosphate + 5-Enolpyruvyl-shikimate-3-phosphate + 0.128919 prot_G00400 => Phosphoenolpyruvate + Shikimate 3-phosphate | chloroplast | 2.5.1.19 | ATN13_1G44140 | -
phosphoenolpyruvate:3-phosphoshikimate 5-O-(1-carboxyvinyl)-transferase | Phosphoenolpyruvate + Shikimate 3-phosphate + 0.128694 prot_G00566 => Orthophosphate + 5-Enolpyruvyl-shikimate-3-phosphate | chloroplast | 2.5.1.19 | ATN13_2G44410 | -
phosphoenolpyruvate:3-phosphoshikimate 5-O-(1-carboxyvinyl)-transferase (reversible) | Orthophosphate + 5-Enolpyruvyl-shikimate-3-phosphate + 0.128694 prot_G00566 => Phosphoenolpyruvate + Shikimate 3-phosphate | chloroplast | 2.5.1.19 | ATN13_2G44410 | -
2-Dehydro-3-deoxy-D-arabino-heptonate 7-phosphate phosphate-lyase (cyclyzing) | 3-Deoxy-D-arabino-heptulosonate-7-phosphate + 0.000446022 prot_G01206 => Orthophosphate + 3-Dehydroquinate | chloroplast | 4.2.3.4 | ATN13_5G65050 | -

Subsystem: Shikimate Pathway